guanosine nucleotides degradation II in Phytophthora infestans
Subsystem of phaeogem Phytophthora infestans, a genome-scale metabolic model of Phytophthora infestans. It holds 4 reactions and 23 genes.

reaction | equation | compartment | EC | gene rule | PMID
RXN-7609: 5'-nucleotidase | GMP + H2O → guanosine + phosphate | cytosol | - | (PITG_03596T0 and PITG_03627T0) or (PITG_17378T0) or (PITG_07911T0 and PITG_07904T0) or (PITG_20326T0) or (PITG_13491T0 and PITG_06352T0) or (PITG_13757T0) or (PITG_13347T0) or (PITG_05907T0) | -
RXN0-366: guanosine hydrolase | guanosine + H2O → D-ribofuranose + guanine | cytosol | - | (PITG_05926T0) or (PITG_20035T0) or (PITG_16203T0 and PITG_17711T0) or (PITG_20673T0) | -
GUANINE-DEAMINASE-RXN: Guanine aminohydrolase | H+ + H2O + guanine → ammonium + xanthine | cytosol | - | (PITG_05263T0) or (PITG_14888T0) or (PITG_07820T0) or (PITG_00577T0) or (PITG_00578T0) | -
RXN0-901: xanthine:NAD+ oxidoreductase | xanthine + NAD+ + H2O ⇌ urate + NADH + H+ | cytosol | - | (PITG_02284T0) or (PITG_08059T0) | -